KEGG-1 (Salb-GEM): Cyanoamino acid metabolism
Organism: Streptomyces albus J1074
14 reactions and 11 genes.

- H2O + L-Asparagine <-> Ammonia + L-Aspartate in the system. L-Asparagine amidohydrolase (EC 3.5.1.1, 3.5.1.38, 3.5.5.4), encoded by WP_003951445.1. Included by getKEGGModelFromOrganism (using HMMs)
- H2O + Glycine + 5,10-Methylenetetrahydrofolate <-> L-Serine + Tetrahydrofolate in the system. 5,10-Methylenetetrahydrofolate:glycine hydroxymethyltransferase (EC 2.1.2.1), encoded by WP_003950986.1. Included by getKEGGModelFromOrganism (using HMMs)
- 2 H2O + gamma-Amino-gamma-cyanobutanoate -> Ammonia + Glutamate in the system. gamma-Amino-gamma-cyanobutanoate aminohydrolase (EC 3.5.5.1), encoded by WP_003950974.1. Included by getKEGGModelFromOrganism (using HMMs)
- H2O + Prunasin <-> D-Glucose + Mandelonitrile in the system. (R)-Prunasin beta-D-glucohydrolase (EC 3.2.1.21, 3.2.1.118), encoded by WP_003950380.1 or WP_015507853.1 or WP_003946778.1 or WP_015507759.1 or WP_003947872.1 or WP_003952189.1. Included by getKEGGModelFromOrganism (using HMMs)
- D-Glucose + Prunasin <-> H2O + Amygdalin in the system. amygdalin beta-glucosidase (EC 3.2.1.21, 3.2.1.117), encoded by WP_003950380.1 or WP_015507853.1 or WP_003946778.1 or WP_015507759.1 or WP_003947872.1 or WP_003952189.1. Included by getKEGGModelFromOrganism (using HMMs)
- 2 H2O + alpha-Aminopropiononitrile -> Ammonia + Alanine in the system. alpha-Aminopropiononitrile aminohydrolase (EC 3.5.5.1), encoded by WP_003950974.1. Included by getKEGGModelFromOrganism (using HMMs)
- L-Glutamate + 3-Cyano-L-alanine -> H2O + gamma-Glutamyl-beta-cyanoalanine in the system. (5-glutamyl)-peptide:amino-acid 5-glutamyltransferase (EC 2.3.2.2), encoded by WP_015506814.1 or WP_003951869.1. Included by getKEGGModelFromOrganism (using HMMs)
- L-Glutamate + 3-Aminopropiononitrile -> H2O + gamma-Glutamyl-beta-aminopropiononitrile in the system. gamma-glutamyl-beta-aminopropiononitrile amidohydrolase (EC 2.3.2.2), encoded by WP_015506814.1 or WP_003951869.1. Included by getKEGGModelFromOrganism (using HMMs)
- H2O + Dhurrin -> beta-D-Glucose + (S)-4-Hydroxymandelonitrile in the system. beta-D-glucoside glucohydrolase (EC 3.2.1.21), encoded by WP_003950380.1 or WP_015507853.1 or WP_003946778.1 or WP_015507759.1 or WP_003947872.1 or WP_003952189.1. Included by getKEGGModelFromOrganism (using HMMs)
- H2O + Lotaustralin -> beta-D-Glucose + (2R)-2-Hydroxy-2-methylbutanenitrile in the system. beta-D-glucoside glucohydrolase (EC 3.2.1.21), encoded by WP_003950380.1 or WP_015507853.1 or WP_003946778.1 or WP_015507759.1 or WP_003947872.1 or WP_003952189.1. Included by getKEGGModelFromOrganism (using HMMs)
- H2O + Linamarin -> beta-D-Glucose + Acetone cyanohydrin in the system. beta-D-glucoside glucohydrolase (EC 3.2.1.21), encoded by WP_003950380.1 or WP_015507853.1 or WP_003946778.1 or WP_015507759.1 or WP_003947872.1 or WP_003952189.1. Included by getKEGGModelFromOrganism (using HMMs)
- (E)-2-Methylbutanal oxime <-> (Z)-2-Methylbutanal oxime in the system. R10030 (EC 1.14.14.41), no gene assigned. Included by getKEGGModelFromOrganism (using HMMs). Spontaneous reaction
- (E)-2-Methylpropanal oxime <-> (Z)-2-Methylpropanal oxime in the system. 2-methylpropanal-oxime cis-trans isomerase (EC 1.14.14.41), no gene assigned. Included by getKEGGModelFromOrganism (using HMMs). Spontaneous reaction
- (E)-Phenylacetaldoxime <-> (Z)-Phenylacetaldehyde oxime in the system. R10041 (EC 1.14.14.44), no gene assigned. Included by getKEGGModelFromOrganism (using HMMs). Spontaneous reaction